Glycerophospholipid metabolism in Streptococcus pneumoniae OXC141
Subsystem of AGORA2 Streptococcus pneumoniae OXC141, a genome-scale metabolic model of Streptococcus pneumoniae OXC141, version 2.01. It holds 123 reactions and 15 genes.

reaction | equation | compartment | EC | gene rule | PMID
14-methyl-hexa-decanoyl-ACP[acyl-carrier-protein] transferase | 14-methyl-hexa-decanoyl-ACP + CoA <=> acyl carrier protein + fa12coa,Anteiso-C17:0 CoA Anteisoheptadecanoyl-CoA | cytosol | 2.3.1.180 | SPNOXC_RS02205 | -
2-methylbutanoyl-CoA[acyl-carrier-protein] transferase | 2-methylbutanoyl-CoA(4-) + acyl carrier protein <=> 2-methylbutanoyl-ACP,2-methylbutyryl-ACP + CoA | cytosol | 2.3.1.180 | SPNOXC_RS02205 | -
12-methyl-tetra-decanoyl-ACP[acyl-carrier-protein] transferase | 12-methyl-tetra-decanoyl-ACP + CoA <=> acyl carrier protein + fa4coa,Anteiso-C15:0 CoA Anteisopentadecanoyl-CoA | cytosol | 2.3.1.180 | SPNOXC_RS02205 | -
2-methylpropionyl-CoA[acyl-carrier-protein] transferase | acyl carrier protein + isobutyryl-CoA(4-) <=> 2-methylpropionyl-ACP,isobutyryl-ACP + CoA | cytosol | 2.3.1.180 | SPNOXC_RS02205 | -
14-methyl-pentadecanoyl-ACP[acyl-carrier-protein] transferase | 14-methyl-pentadecanoyl-ACP + CoA <=> acyl carrier protein + fa6coa,Iso-C16:0 CoA Isohexadecanoyl-CoA | cytosol | 2.3.1.180 | SPNOXC_RS02205 | -
15-methyl-hexa-decanoyl-ACP[acyl-carrier-protein] transferase | 15-methyl-hexa-decanoyl-ACP + CoA <=> acyl carrier protein + fa11coa, Iso-C17:0 CoA Isoheptadecanoyl-CoA | cytosol | 2.3.1.180 | SPNOXC_RS02205 | -
13-methyl-tetra-decanoyl-ACP[acyl-carrier-protein] transferase | 13-methyl-tetra-decanoyl-ACP + CoA <=> acyl carrier protein + fa3coa,Iso-C15:0 CoA Isopentadecanoyl-CoA | cytosol | 2.3.1.180 | SPNOXC_RS02205 | -
12-methyl-tridecanoyl-ACP[acyl-carrier-protein] transferase | 12-methyl-tridecanoyl-ACP + CoA <=> acyl carrier protein + fa1coa,Iso-C14:0 CoA Isotetradecanoyl-CoA | cytosol | 2.3.1.180 | SPNOXC_RS02205 | -
3-methylbutanoyl-CoA[acyl-carrier-protein] transferase | acyl carrier protein + Isovaleryl-CoA <=> 3-methylbutanoyl-ACP,isovaleryl-ACP + CoA | cytosol | 2.3.1.180 | SPNOXC_RS02205 | -
hexadecanoyl-ACP[acyl-carrier-protein] transferase | CoA + Palmitoyl-ACP (n-C16:0ACP) <=> acyl carrier protein + Palmitoyl-CoA (n-C16:0CoA) | cytosol | 2.3.1.180 | SPNOXC_RS02205 | -
stearyl-ACP[acyl-carrier-protein] transferase | CoA + Octadecanoyl-ACP (n-C18:0ACP) <=> acyl carrier protein + Stearoyl-CoA (n-C18:0CoA) | cytosol | 2.3.1.180 | SPNOXC_RS02205 | -
tetradecanoyl-ACP[acyl-carrier-protein] transferase | CoA + Myristoyl-ACP (n-C14:0ACP) <=> acyl carrier protein + Tetradecanoyl-CoA (n-C14:0CoA) | cytosol | 2.3.1.180 | SPNOXC_RS02205 | -
myristoyl-1-acylglycerol-3-phosphate O-acyltransferase | 1-tetradecanoyl-sn-glycerol 3-phosphate + Tetradecanoyl-CoA (n-C14:0CoA) => CoA + 1,2-ditetradecanoyl-sn-glycerol 3-phosphate | cytosol | 2.3.1.51 | SPNOXC_RS07710 | -
CDP-diacylglycerol synthetase (n-C14:0) | CTP + H+ + 1,2-ditetradecanoyl-sn-glycerol 3-phosphate => CDP-1,2-ditetradecanoylglycerol + Diphosphate | cytosol | 2.7.7.41 | SPNOXC_RS01560 | -
Phosphatidylglycerol synthase (n-C14:0) | CDP-1,2-ditetradecanoylglycerol + Glycerol 3-phosphate => CMP + H+ + Phosphatidylglycerophosphate (ditetradecanoyl, n-C14:0) | cytosol | 2.7.8.5 | SPNOXC_RS10865 | -
phosphatidylglycerol phosphate phosphatase (n-C14:0) | H2O + Phosphatidylglycerophosphate (ditetradecanoyl, n-C14:0) => Phosphatidylglycerol (ditetradecanoyl, n-C14:0) + phosphate | cytosol | 3.1.3.27 | SPNOXC_RS09260 | -
myristoyl-cardiolipin synthase | 2 Phosphatidylglycerol (ditetradecanoyl, n-C14:0) <=> cardiolipin (tetratetradecanoyl, n-C14:0) + Glycerol | cytosol | 2.7.8.- | SPNOXC_RS01245 | -
palmitoyl-cardiolipin synthase | 2 Phosphatidylglycerol (dihexadecanoyl, n-C16:0) <=> cardiolipin (tetrahexadecanoyl, n-C16:0) + Glycerol | cytosol | 2.7.8.- | SPNOXC_RS01245 | -
stearoyl-cardiolipin synthase | 2 Phosphatidylglycerol (dioctadecanoyl, n-C18:0) <=> cardiolipin (tetraoctadecanoyl, n-C18:0) + Glycerol | cytosol | 2.7.8.- | SPNOXC_RS01245 | -
anteisopentadecanoyl-cardiolipin synthase | 2 Phosphatidylglycerol (12-methyl-tetradecanoyl, anteiso-C15) <=> cardiolipin (12-methyl-tetradecanoyl, anteiso-C15) + Glycerol | cytosol | 2.7.8.- | SPNOXC_RS01245 | -
anteisoheptadecanoyl-cardiolipin synthase | 2 Phosphatidylglycerol (14-methyl-hexadecanoyl, anteiso-C17) <=> cardiolipin (14-methyl-hexadecanoyl, anteiso-C17) + Glycerol | cytosol | 2.7.8.- | SPNOXC_RS01245 | -
isotetradecanoyl-cardiolipin synthase | 2 Phosphatidylglycerol (12-methyltridecanoyl, iso-C14) <=> cardiolipin (12-methyl-tridecanoyl, iso-C14) + Glycerol | cytosol | 2.7.8.- | SPNOXC_RS01245 | -
isopentadecanoyl-cardiolipin synthase | 2 Phosphatidylglycerol (13-methyltetradecanoyl, iso-C15) <=> cardiolipin (13-methyl-tetradecanoyl, iso-C15) + Glycerol | cytosol | 2.7.8.- | SPNOXC_RS01245 | -
isohexadecanoyl-cardiolipin synthase | 2 Phosphatidylglycerol (14-methylpentadecanoyl, iso-C16) <=> cardiolipin (14-methyl-pentadecanoyl, iso-C16) + Glycerol | cytosol | 2.7.8.- | SPNOXC_RS01245 | -
isoheptadecanoyl-cardiolipin synthase | 2 Phosphatidylglycerol (15-methyl-hexadecanoyl, iso-C17) <=> cardiolipin (15-methyl-hexadecanoyl, iso-C17) + Glycerol | cytosol | 2.7.8.- | SPNOXC_RS01245 | -
Glycerol dehydrogenase | Glycerol + NAD+ => glycerone + H+ + NADH | cytosol | 1.1.1.6 | SPNOXC_RS01515 | -
Glycerol Kinase | ATP + Glycerol => ADP + Glycerol 3-phosphate + H+ | cytosol | 2.7.1.30 | SPNOXC_RS10685 | -
glycerol-3-phosphate acyltransferase (C12:0) | Dodecanoyl-ACP (n-C12:0ACP) + Glycerol 3-phosphate => 1-acyl-sn-glycerol 3-phosphate(2-) + acyl carrier protein | cytosol | 2.3.1.15 | SPNOXC_RS04095 and SPNOXC_RS00460 | -
1-tetradecanoyl-sn-glycerol 3-phosphate O-acyltransferase (n-C12:0) | 1-acyl-sn-glycerol 3-phosphate(2-) + Dodecanoyl-ACP (n-C12:0ACP) => acyl carrier protein + 1,2-didodecanoyl-sn-glycerol 3-phosphate | cytosol | 2.3.1.51 | SPNOXC_RS07710 | -
CDP-diacylglycerol synthetase (n-C12:0) | CTP + H+ + 1,2-didodecanoyl-sn-glycerol 3-phosphate => CDP-1,2-didodecanoylglycerol + Diphosphate | cytosol | 2.7.7.41 | SPNOXC_RS01560 | -
Phosphatidylglycerol synthase (n-C12:0) | CDP-1,2-didodecanoylglycerol + Glycerol 3-phosphate => CMP + H+ + Phosphatidylglycerophosphate (didodecanoyl, n-C12:0) | cytosol | 2.7.8.5 | SPNOXC_RS10865 | -
phosphatidylglycerol phosphate phosphatase (n-C14:0) | H2O + Phosphatidylglycerophosphate (didodecanoyl, n-C12:0) => Phosphatidylglycerol (didodecanoyl, n-C12:0) + phosphate | cytosol | 3.1.3.27 | SPNOXC_RS09260 | -
glycerol-3-phosphate acyltransferase (C14:0) | Glycerol 3-phosphate + Myristoyl-ACP (n-C14:0ACP) => 1-tetradecanoyl-sn-glycerol 3-phosphate + acyl carrier protein | cytosol | 2.3.1.15 | SPNOXC_RS00460 and SPNOXC_RS04095 | -
1-tetradecanoyl-sn-glycerol 3-phosphate O-acyltransferase (n-C14:0) | 1-tetradecanoyl-sn-glycerol 3-phosphate + Myristoyl-ACP (n-C14:0ACP) => acyl carrier protein + 1,2-ditetradecanoyl-sn-glycerol 3-phosphate | cytosol | 2.3.1.51 | SPNOXC_RS07710 | -
glycerol-3-phosphate acyltransferase (C14:1) | Glycerol 3-phosphate + cis-tetradec-7-enoyl-[acyl-carrier protein] (n-C14:1) => 1-tetradec-7-enoyl-sn-glycerol 3-phosphate + acyl carrier protein | cytosol | 2.3.1.15 | SPNOXC_RS00460 and SPNOXC_RS04095 | -
1-tetradec-7-enoyl-sn-glycerol 3-phosphate O-acyltransferase (n-C14:1) | 1-tetradec-7-enoyl-sn-glycerol 3-phosphate + cis-tetradec-7-enoyl-[acyl-carrier protein] (n-C14:1) => acyl carrier protein + 1,2-ditetradec-7-enoyl-sn-glycerol 3-phosphate | cytosol | 2.3.1.51 | SPNOXC_RS07710 | -
CDP-diacylglycerol synthetase (n-C14:1) | CTP + H+ + 1,2-ditetradec-7-enoyl-sn-glycerol 3-phosphate => CDP-1,2-ditetradec-7-enoylglycerol + Diphosphate | cytosol | 2.7.7.41 | SPNOXC_RS01560 | -
Phosphatidylglycerol synthase (n-C14:1) | CDP-1,2-ditetradec-7-enoylglycerol + Glycerol 3-phosphate => CMP + H+ + Phosphatidylglycerophosphate (ditetradec-7-enoyl, n-C14:1) | cytosol | 2.7.8.5 | SPNOXC_RS10865 | -
phosphatidylglycerol phosphate phosphatase (n-C14:1) | H2O + Phosphatidylglycerophosphate (ditetradec-7-enoyl, n-C14:1) => Phosphatidylglycerol (ditetradec-7-enoyl, n-C14:1) + phosphate | cytosol | 3.1.3.27 | SPNOXC_RS09260 | -
glycerol-3-phosphate acyltransferase (C16:0) | Glycerol 3-phosphate + Palmitoyl-ACP (n-C16:0ACP) => 1-hexadecanoyl-sn-glycerol 3-phosphate + acyl carrier protein | cytosol | 2.3.1.15 | SPNOXC_RS04095 and SPNOXC_RS00460 | -
palmitoyl-1-acylglycerol-3-phosphate O-acyltransferase | 1-hexadecanoyl-sn-glycerol 3-phosphate + Palmitoyl-CoA (n-C16:0CoA) => CoA + 1,2-dihexadecanoyl-sn-glycerol 3-phosphate | cytosol | 2.3.1.51 | SPNOXC_RS07710 | -
CDP-diacylglycerol synthetase (n-C16:0) | CTP + H+ + 1,2-dihexadecanoyl-sn-glycerol 3-phosphate => CDP-1,2-dihexadecanoylglycerol + Diphosphate | cytosol | 2.7.7.41 | SPNOXC_RS01560 | -
Phosphatidylglycerol synthase (n-C16:0) | CDP-1,2-dihexadecanoylglycerol + Glycerol 3-phosphate => CMP + H+ + Phosphatidylglycerophosphate (dihexadecanoyl, n-C16:0) | cytosol | 2.7.8.5 | SPNOXC_RS10865 | -
phosphatidylglycerol phosphate phosphatase (n-C16:0) | H2O + Phosphatidylglycerophosphate (dihexadecanoyl, n-C16:0) => Phosphatidylglycerol (dihexadecanoyl, n-C16:0) + phosphate | cytosol | 3.1.3.27 | SPNOXC_RS09260 | -
1-hexadecanoyl-sn-glycerol 3-phosphate O-acyltransferase (n-C16:0) | 1-hexadecanoyl-sn-glycerol 3-phosphate + Palmitoyl-ACP (n-C16:0ACP) => acyl carrier protein + 1,2-dihexadecanoyl-sn-glycerol 3-phosphate | cytosol | 2.3.1.51 | SPNOXC_RS07710 | -
glycerol-3-phosphate acyltransferase (C16:1) | Glycerol 3-phosphate + cis-hexadec-9-enoyl-[acyl-carrier protein] (n-C16:1) => 1-hexadec-9-enoyl-sn-glycerol 3-phosphate + acyl carrier protein | cytosol | 2.3.1.15 | SPNOXC_RS04095 and SPNOXC_RS00460 | -
1-hexadec-7-enoyl-sn-glycerol 3-phosphate O-acyltransferase (n-C16:1) | 1-hexadec-9-enoyl-sn-glycerol 3-phosphate + cis-hexadec-9-enoyl-[acyl-carrier protein] (n-C16:1) => acyl carrier protein + 1,2-dihexadec-9-enoyl-sn-glycerol 3-phosphate | cytosol | 2.3.1.51 | SPNOXC_RS07710 | -
CDP-diacylglycerol synthetase (n-C16:1) | CTP + H+ + 1,2-dihexadec-9-enoyl-sn-glycerol 3-phosphate => CDP-1,2-dihexadec-9-enoylglycerol + Diphosphate | cytosol | 2.7.7.41 | SPNOXC_RS01560 | -
Phosphatidylglycerol synthase (n-C16:1) | CDP-1,2-dihexadec-9-enoylglycerol + Glycerol 3-phosphate => CMP + H+ + Phosphatidylglycerophosphate (dihexadec-9-enoyl, n-C16:1) | cytosol | 2.7.8.5 | SPNOXC_RS10865 | -
phosphatidylglycerol phosphate phosphatase (n-C16:1) | H2O + Phosphatidylglycerophosphate (dihexadec-9-enoyl, n-C16:1) => Phosphatidylglycerol (dihexadec-9-enoyl, n-C16:1) + phosphate | cytosol | 3.1.3.27 | SPNOXC_RS09260 | -
glycerol-3-phosphate acyltransferase (C18:0) | Glycerol 3-phosphate + Octadecanoyl-ACP (n-C18:0ACP) => 1-octadecanoyl-sn-glycerol 3-phosphate + acyl carrier protein | cytosol | 2.3.1.15 | SPNOXC_RS04095 and SPNOXC_RS00460 | -
stearoyl-1-acylglycerol-3-phosphate O-acyltransferase | 1-octadecanoyl-sn-glycerol 3-phosphate + Stearoyl-CoA (n-C18:0CoA) => CoA + 1,2-dioctadecanoyl-sn-glycerol 3-phosphate | cytosol | 2.3.1.51 | SPNOXC_RS07710 | -
CDP-diacylglycerol synthetase (n-C18:0) | CTP + H+ + 1,2-dioctadecanoyl-sn-glycerol 3-phosphate => CDP-1,2-dioctadecanoylglycerol + Diphosphate | cytosol | 2.7.7.41 | SPNOXC_RS01560 | -
Phosphatidylglycerol synthase (n-C18:0) | CDP-1,2-dioctadecanoylglycerol + Glycerol 3-phosphate => CMP + H+ + Phosphatidylglycerophosphate (dioctadecanoyl, n-C18:0) | cytosol | 2.7.8.5 | SPNOXC_RS10865 | -
phosphatidylglycerol phosphate phosphatase (n-C18:0) | H2O + Phosphatidylglycerophosphate (dioctadecanoyl, n-C18:0) => Phosphatidylglycerol (dioctadecanoyl, n-C18:0) + phosphate | cytosol | 3.1.3.27 | SPNOXC_RS09260 | -
Phosphatidylserine syntase (n-C18:0) | CDP-1,2-dioctadecanoylglycerol + L-serine => CMP + H+ + phosphatidylserine (dioctadecanoyl, n-C18:0) | cytosol | 2.7.8.8 | - | -
Phosphatidylserine decarboxylase (n-C18:0) | H+ + phosphatidylserine (dioctadecanoyl, n-C18:0) => CO2 + phosphatidylethanolamine (dioctadecanoyl, n-C18:0) | cytosol | 4.1.1.65 | - | -
Phosphatidate phosphatase (n-C18:0) | H2O + 1,2-dioctadecanoyl-sn-glycerol 3-phosphate => 1,2-Diacyl-sn-glycerol (dioctadecanoyl, n-C18:0) + phosphate | cytosol | 3.1.3.4 | - | -
diacylglycerol kinase (n-C18:0) | 1,2-Diacyl-sn-glycerol (dioctadecanoyl, n-C18:0) + ATP => ADP + H+ + 1,2-dioctadecanoyl-sn-glycerol 3-phosphate | cytosol | 2.7.1.107 | SPNOXC_RS04720 | -
1-octadecanoyl-sn-glycerol 3-phosphate O-acyltransferase (n-C18:0) | 1-octadecanoyl-sn-glycerol 3-phosphate + Octadecanoyl-ACP (n-C18:0ACP) => acyl carrier protein + 1,2-dioctadecanoyl-sn-glycerol 3-phosphate | cytosol | 2.3.1.51 | SPNOXC_RS07710 | -
glycerol-3-phosphate acyltransferase (C18:1) | Glycerol 3-phosphate + cis-octadec-11-enoyl-[acyl-carrier protein] (n-C18:1) => 1-octadec-11-enoyl-sn-glycerol 3-phosphate + acyl carrier protein | cytosol | 2.3.1.15 | SPNOXC_RS04095 and SPNOXC_RS00460 | -
1-octadec-7-enoyl-sn-glycerol 3-phosphate O-acyltransferase (n-C18:1) | 1-octadec-11-enoyl-sn-glycerol 3-phosphate + cis-octadec-11-enoyl-[acyl-carrier protein] (n-C18:1) => acyl carrier protein + 1,2-dioctadec-11-enoyl-sn-glycerol 3-phosphate | cytosol | 2.3.1.51 | SPNOXC_RS07710 | -
CDP-diacylglycerol synthetase (n-C18:1) | CTP + H+ + 1,2-dioctadec-11-enoyl-sn-glycerol 3-phosphate => CDP-1,2-dioctadec-11-enoylglycerol + Diphosphate | cytosol | 2.7.7.41 | SPNOXC_RS01560 | -
Phosphatidylglycerol synthase (n-C18:1) | CDP-1,2-dioctadec-11-enoylglycerol + Glycerol 3-phosphate => CMP + H+ + Phosphatidylglycerophosphate (dioctadec-11-enoyl, n-C18:1) | cytosol | 2.7.8.5 | SPNOXC_RS10865 | -
phosphatidylglycerol phosphate phosphatase (n-C18:1) | H2O + Phosphatidylglycerophosphate (dioctadec-11-enoyl, n-C18:1) => Phosphatidylglycerol (dioctadec-11-enoyl, n-C18:1) + phosphate | cytosol | 3.1.3.27 | SPNOXC_RS09260 | -
anteisopentadecanoyl-glycerol-3-phosphate O-acyltransferase | fa4coa,Anteiso-C15:0 CoA Anteisopentadecanoyl-CoA + Glycerol 3-phosphate + H+ => 1-anteisopentadecanoyl-sn-glycerol 3-phosphate (12-methyl-tetradecanoyl, anteiso-C15) + CoA | cytosol | 2.3.1.15 | SPNOXC_RS00460 and SPNOXC_RS04095 | -
anteisopentadecanoyl-1-acylglycerol-3-phosphate O-acyltransferase | 1-anteisopentadecanoyl-sn-glycerol 3-phosphate (12-methyl-tetradecanoyl, anteiso-C15) + fa4coa,Anteiso-C15:0 CoA Anteisopentadecanoyl-CoA => CoA + H+ + 1,2-dianteisopentadecanoyl-sn-glycerol 3-phosphate (12-methyl-tetradecanoyl, anteiso-C15) | cytosol | 2.3.1.51 | SPNOXC_RS07710 | -
anteisopentadecanoyl-phosphatidate cytidylyltransferase | CTP + H+ + 1,2-dianteisopentadecanoyl-sn-glycerol 3-phosphate (12-methyl-tetradecanoyl, anteiso-C15) => CDP-1,2-dianteisopentadecanoylglycerol (12-methyl-tetradecanoyl, anteiso-C15) + Diphosphate | cytosol | 2.7.7.41 | SPNOXC_RS01560 | -
anteisopentadecanoyl-CDPdiacylglycerolsn-glycerol-3-phosphate 3-phosphatidyltransferase | CDP-1,2-dianteisopentadecanoylglycerol (12-methyl-tetradecanoyl, anteiso-C15) + Glycerol 3-phosphate => CMP + H+ + Phosphatidylglycerophosphate (12-methyl-tetradecanoyl, anteiso-C15) | cytosol | 2.7.8.5 | SPNOXC_RS10865 | -
anteisopentadecanoyl-Phosphatidylglycerophosphate phosphohydrolase | H2O + Phosphatidylglycerophosphate (12-methyl-tetradecanoyl, anteiso-C15) => Phosphatidylglycerol (12-methyl-tetradecanoyl, anteiso-C15) + phosphate | cytosol | 3.1.3.27 | SPNOXC_RS09260 | -
anteisoheptadecanoyl-glycerol-3-phosphate O-acyltransferase | fa12coa,Anteiso-C17:0 CoA Anteisoheptadecanoyl-CoA + Glycerol 3-phosphate => 1-anteisoheptadecanoyl-sn-glycerol 3-phosphate (14-methyl-hexadecanoyl, anteiso-C17) + CoA | cytosol | 2.3.1.15 | SPNOXC_RS00460 and SPNOXC_RS04095 | -
anteisoheptadecanoyl-1-acylglycerol-3-phosphate O-acyltransferase | 1-anteisoheptadecanoyl-sn-glycerol 3-phosphate (14-methyl-hexadecanoyl, anteiso-C17) + fa12coa,Anteiso-C17:0 CoA Anteisoheptadecanoyl-CoA => CoA + 1,2-dianteisoheptadecanoyl-sn-glycerol 3-phosphate (14-methyl-hexadecanoyl, anteiso-C17) | cytosol | 2.3.1.51 | SPNOXC_RS07710 | -
anteisoheptadecanoyl-phosphatidate cytidylyltransferase | CTP + H+ + 1,2-dianteisoheptadecanoyl-sn-glycerol 3-phosphate (14-methyl-hexadecanoyl, anteiso-C17) => CDP-1,2-dianteisoheptadecanoylglycerol (14-methyl-hexadecanoyl, anteiso-C17) + Diphosphate | cytosol | 2.7.7.41 | SPNOXC_RS01560 | -
anteisoheptadecanoyl-CDPdiacylglycerolsn-glycerol-3-phosphate 3-phosphatidyltransferase | CDP-1,2-dianteisoheptadecanoylglycerol (14-methyl-hexadecanoyl, anteiso-C17) + Glycerol 3-phosphate => CMP + H+ + Phosphatidylglycerophosphate (14-methyl-hexadecanoyl, anteiso-C17) | cytosol | 2.7.8.5 | SPNOXC_RS10865 | -
anteisoheptadecanoyl-Phosphatidylglycerophosphate phosphohydrolase | H2O + Phosphatidylglycerophosphate (14-methyl-hexadecanoyl, anteiso-C17) => Phosphatidylglycerol (14-methyl-hexadecanoyl, anteiso-C17) + phosphate | cytosol | 3.1.3.27 | SPNOXC_RS09260 | -
anteisoheptadecanoyl-CDPdiacylglycerol-serine O-phosphatidyltransferase | CDP-1,2-dianteisoheptadecanoylglycerol (14-methyl-hexadecanoyl, anteiso-C17) + L-serine => CMP + H+ + Phosphatidylserine (14-methyl-hexadecanoyl, anteiso-C17) | cytosol | 2.7.8.8 | - | -
anteisoheptadecanoyl-phosphatidylserine decarboxylase | H+ + Phosphatidylserine (14-methyl-hexadecanoyl, anteiso-C17) => CO2 + Phosphatidylethanolamine (14-methyl-hexadecanoyl, anteiso-C17) | cytosol | 4.1.1.65 | - | -
anteisoheptadecanoyl-phosphatidic acid phosphatase | H2O + 1,2-dianteisoheptadecanoyl-sn-glycerol 3-phosphate (14-methyl-hexadecanoyl, anteiso-C17) => 1,2-Dianteisoheptadecanoyl-sn-glycerol + phosphate | cytosol | 3.1.3.4 | - | -
anteisoheptadecanoyl-UDP-glucosyltransferase (monoglucosyl) | 1,2-Dianteisoheptadecanoyl-sn-glycerol + UDPglucose <=> H+ + Monoglucosyl-1,2 dianteisoheptadecanoylglycerol + UDP | cytosol | - | - | -
anteisoheptadecanoyl-UDP-glucosyltransferase (diglucosyl) | Monoglucosyl-1,2 dianteisoheptadecanoylglycerol + UDPglucose <=> Diglucosyl-1,2 dianteisoheptadecanoylglycerol + H+ + UDP | cytosol | - | - | -
anteisoheptadecanoyl-Diacylglycerol kinase | 1,2-Dianteisoheptadecanoyl-sn-glycerol + ATP => ADP + H+ + 1,2-dianteisoheptadecanoyl-sn-glycerol 3-phosphate (14-methyl-hexadecanoyl, anteiso-C17) | cytosol | 2.7.1.107 | SPNOXC_RS04720 | -
isotetradecanoyl-glycerol-3-phosphate O-acyltransferase | Glycerol 3-phosphate + H+ + fa1coa,Iso-C14:0 CoA Isotetradecanoyl-CoA => 1-isotetradecanoyl-sn-glycerol 3-phosphate (12-methyl-tridecanoyl, iso-C14) + CoA | cytosol | 2.3.1.15 | SPNOXC_RS00460 and SPNOXC_RS04095 | -
isotetradecanoyl-1-acylglycerol-3-phosphate O-acyltransferase | 1-isotetradecanoyl-sn-glycerol 3-phosphate (12-methyl-tridecanoyl, iso-C14) + fa1coa,Iso-C14:0 CoA Isotetradecanoyl-CoA => CoA + H+ + 1,2-diisotetradecanoyl-sn-glycerol 3-phosphate (12-methyl-tridecanoyl, iso-C14) | cytosol | 2.3.1.51 | SPNOXC_RS07710 | -
isotetradecanoyl-phosphatidate cytidylyltransferase | CTP + H+ + 1,2-diisotetradecanoyl-sn-glycerol 3-phosphate (12-methyl-tridecanoyl, iso-C14) => CDP-1,2-diisotetradecanoylglycerol (12-methyl-tridecanoyl, iso-C14) + Diphosphate | cytosol | 2.7.7.41 | SPNOXC_RS01560 | -
isotetradecanoyl-CDPdiacylglycerolsn-glycerol-3-phosphate 3-phosphatidyltransferase | CDP-1,2-diisotetradecanoylglycerol (12-methyl-tridecanoyl, iso-C14) + Glycerol 3-phosphate => CMP + H+ + Phosphatidylglycerophosphate (12-methyltridecanoyl, iso-C14) | cytosol | 2.7.8.5 | SPNOXC_RS10865 | -
isotetradecanoyl-Phosphatidylglycerophosphate phosphohydrolase | H2O + Phosphatidylglycerophosphate (12-methyltridecanoyl, iso-C14) => Phosphatidylglycerol (12-methyltridecanoyl, iso-C14) + phosphate | cytosol | 3.1.3.27 | SPNOXC_RS09260 | -
isopentadecanoyl-glycerol-3-phosphate O-acyltransferase | Glycerol 3-phosphate + H+ + fa3coa,Iso-C15:0 CoA Isopentadecanoyl-CoA => 1-isopentadecanoyl-sn-glycerol 3-phosphate (13-methyl-tetradecanoyl, iso-C15) + CoA | cytosol | 2.3.1.15 | SPNOXC_RS00460 and SPNOXC_RS04095 | -
isopentadecanoyl-1-acylglycerol-3-phosphate O-acyltransferase | 1-isopentadecanoyl-sn-glycerol 3-phosphate (13-methyl-tetradecanoyl, iso-C15) + fa3coa,Iso-C15:0 CoA Isopentadecanoyl-CoA => CoA + H+ + 1,2-diisopentadecanoyl-sn-glycerol 3-phosphate (13-methyl-tetradecanoyl, iso-C15) | cytosol | 2.3.1.51 | SPNOXC_RS07710 | -
isopentadecanoyl-phosphatidate cytidylyltransferase | CTP + H+ + 1,2-diisopentadecanoyl-sn-glycerol 3-phosphate (13-methyl-tetradecanoyl, iso-C15) => CDP-1,2-diisopentadecanoylglycerol (13-methyl-tetradecanoyl, iso-C15) + Diphosphate | cytosol | 2.7.7.41 | SPNOXC_RS01560 | -
isopentadecanoyl-CDPdiacylglycerolsn-glycerol-3-phosphate 3-phosphatidyltransferase | CDP-1,2-diisopentadecanoylglycerol (13-methyl-tetradecanoyl, iso-C15) + Glycerol 3-phosphate => CMP + H+ + Phosphatidylglycerophosphate (13-methyltetradecanoyl, iso-C15) | cytosol | 2.7.8.5 | SPNOXC_RS10865 | -
isopentadecanoyl-Phosphatidylglycerophosphate phosphohydrolase | H2O + Phosphatidylglycerophosphate (13-methyltetradecanoyl, iso-C15) => Phosphatidylglycerol (13-methyltetradecanoyl, iso-C15) + phosphate | cytosol | 3.1.3.27 | SPNOXC_RS09260 | -
isohexadecanoyl-glycerol-3-phosphate O-acyltransferase | Glycerol 3-phosphate + H+ + fa6coa,Iso-C16:0 CoA Isohexadecanoyl-CoA => 1-isohexadecanoyl-sn-glycerol 3-phosphate (14-methyl-pentadecanoyl, iso-C16) + CoA | cytosol | 2.3.1.15 | SPNOXC_RS04095 and SPNOXC_RS00460 | -
isohexadecanoyl-1-acylglycerol-3-phosphate O-acyltransferase | 1-isohexadecanoyl-sn-glycerol 3-phosphate (14-methyl-pentadecanoyl, iso-C16) + fa6coa,Iso-C16:0 CoA Isohexadecanoyl-CoA => CoA + H+ + 1,2-diisohexadecanoyl-sn-glycerol 3-phosphate (14-methyl-pentadecanoyl, iso-C16) | cytosol | 2.3.1.51 | SPNOXC_RS07710 | -
isohexadecanoyl-phosphatidate cytidylyltransferase | CTP + H+ + 1,2-diisohexadecanoyl-sn-glycerol 3-phosphate (14-methyl-pentadecanoyl, iso-C16) => CDP-1,2-diisohexadecanoylglycerol (14-methyl-pentadecanoyl, iso-C16) + Diphosphate | cytosol | 2.7.7.41 | SPNOXC_RS01560 | -
isohexadecanoyl-CDPdiacylglycerolsn-glycerol-3-phosphate 3-phosphatidyltransferase | CDP-1,2-diisohexadecanoylglycerol (14-methyl-pentadecanoyl, iso-C16) + Glycerol 3-phosphate => CMP + H+ + Phosphatidylglycerophosphate (14-methylpentadecanoyl, iso-C16) | cytosol | 2.7.8.5 | SPNOXC_RS10865 | -
isohexadecanoyl-Phosphatidylglycerophosphate phosphohydrolase | H2O + Phosphatidylglycerophosphate (14-methylpentadecanoyl, iso-C16) => Phosphatidylglycerol (14-methylpentadecanoyl, iso-C16) + phosphate | cytosol | 3.1.3.27 | SPNOXC_RS09260 | -
isoheptadecanoyl-glycerol-3-phosphate O-acyltransferase | Glycerol 3-phosphate + fa11coa, Iso-C17:0 CoA Isoheptadecanoyl-CoA => 1-isoheptadecanoyl-sn-glycerol 3-phosphate (15-methyl-hexadecanoyl, iso-C17) + CoA | cytosol | 2.3.1.15 | SPNOXC_RS00460 and SPNOXC_RS04095 | -
isoheptadecanoyl-1-acylglycerol-3-phosphate O-acyltransferase | 1-isoheptadecanoyl-sn-glycerol 3-phosphate (15-methyl-hexadecanoyl, iso-C17) + fa11coa, Iso-C17:0 CoA Isoheptadecanoyl-CoA => CoA + 1,2-diisoheptadecanoyl-sn-glycerol 3-phosphate (15-methyl-hexadecanoyl, iso-C17) | cytosol | 2.3.1.51 | SPNOXC_RS07710 | -
isoheptadecanoyl-phosphatidate cytidylyltransferase | CTP + H+ + 1,2-diisoheptadecanoyl-sn-glycerol 3-phosphate (15-methyl-hexadecanoyl, iso-C17) => CDP-1,2-diisoheptadecanoylglycerol (15-methyl-hexadecanoyl, iso-C17) + Diphosphate | cytosol | 2.7.7.41 | SPNOXC_RS01560 | -
isoheptadecanoyl-CDPdiacylglycerolsn-glycerol-3-phosphate 3-phosphatidyltransferase | CDP-1,2-diisoheptadecanoylglycerol (15-methyl-hexadecanoyl, iso-C17) + Glycerol 3-phosphate => CMP + H+ + Phosphatidylglycerophosphate (15-methyl-hexadecanoyl, iso-C17) | cytosol | 2.7.8.5 | SPNOXC_RS10865 | -
isoheptadecanoyl-Phosphatidylglycerophosphate phosphohydrolase | H2O + Phosphatidylglycerophosphate (15-methyl-hexadecanoyl, iso-C17) => Phosphatidylglycerol (15-methyl-hexadecanoyl, iso-C17) + phosphate | cytosol | 3.1.3.27 | SPNOXC_RS09260 | -
isoheptadecanoyl-CDPdiacylglycerol-serine O-phosphatidyltransferase | CDP-1,2-diisoheptadecanoylglycerol (15-methyl-hexadecanoyl, iso-C17) + L-serine => CMP + H+ + Phosphatidylserine (15-methyl-hexadecanoyl, iso-C17) | cytosol | 2.7.8.8 | - | -
isoheptadecanoyl-phosphatidylserine decarboxylase | H+ + Phosphatidylserine (15-methyl-hexadecanoyl, iso-C17) => CO2 + Phosphatidylethanolamine (15-methyl-hexadecanoyl, iso-C17) | cytosol | 4.1.1.65 | - | -
isoheptadecanoyl-phosphatidic acid phosphatase | H2O + 1,2-diisoheptadecanoyl-sn-glycerol 3-phosphate (15-methyl-hexadecanoyl, iso-C17) => 1,2-Diisoheptadecanoyl-sn-glycerol + phosphate | cytosol | 3.1.3.4 | - | -
isoheptadecanoyl-Diacylglycerol kinase | 1,2-Diisoheptadecanoyl-sn-glycerol + ATP => ADP + H+ + 1,2-diisoheptadecanoyl-sn-glycerol 3-phosphate (15-methyl-hexadecanoyl, iso-C17) | cytosol | 2.7.1.107 | SPNOXC_RS04720 | -
glycerol-3-phosphate cytidylyltransferase | CTP + Glycerol 3-phosphate + H+ => CDPglycerol + Diphosphate | cytosol | 2.7.7.39 | - | -
Glycerol-3-Phosphate Dehydrogenase (NAD) | Glycerol 3-phosphate + NAD+ <=> Dihydroxyacetone phosphate + H+ + NADH | cytosol | 1.1.1.94 | SPNOXC_RS10235 | -
glycerol-3-phosphate dehydrogenase (NADP) | Glycerol 3-phosphate + NADP+ => Dihydroxyacetone phosphate + H+ + NADPH | cytosol | 1.1.1.94 | SPNOXC_RS10235 | -
glycerol 3 phosphate oxidase | Glycerol 3-phosphate + O2 => Dihydroxyacetone phosphate + Hydrogen peroxide | cytosol | 1.1.3.21 | SPNOXC_RS10680 | -
apolipoprotein N acyl transferase | Acetyl-CoA + H2O + 2,3,4,5-Tetrahydrodipicolinate <=> N Acetyl L 2 amino 6 oxopimelate + CoA | cytosol | 2.3.1.- | 869215.3.87.peg | -
diacylglycerol kinase (n-C12:0) | 1,2-Diacyl-sn-glycerol (didodecanoyl, n-C12:0) + ATP => ADP + H+ + 1,2-didodecanoyl-sn-glycerol 3-phosphate | cytosol | 2.7.1.107 | SPNOXC_RS04720 | -
diacylglycerol kinase (n-C14:0) | 1,2-Diacyl-sn-glycerol (ditetradecanoyl, n-C14:0) + ATP => ADP + H+ + 1,2-ditetradecanoyl-sn-glycerol 3-phosphate | cytosol | 2.7.1.107 | SPNOXC_RS04720 | -
diacylglycerol kinase (n-C14:1) | 1,2-Diacyl-sn-glycerol (ditetradec-7-enoyl, n-C14:1) + ATP => ADP + H+ + 1,2-ditetradec-7-enoyl-sn-glycerol 3-phosphate | cytosol | 2.7.1.107 | SPNOXC_RS04720 | -
diacylglycerol kinase (n-C16:0) | 1,2-Diacyl-sn-glycerol (dihexadecanoyl, n-C16:0) + ATP => ADP + H+ + 1,2-dihexadecanoyl-sn-glycerol 3-phosphate | cytosol | 2.7.1.107 | SPNOXC_RS04720 | -
diacylglycerol kinase (n-C16:1) | 1,2-Diacyl-sn-glycerol (dihexadec-9-enoyl, n-C16:1) + ATP => ADP + H+ + 1,2-dihexadec-9-enoyl-sn-glycerol 3-phosphate | cytosol | 2.7.1.107 | SPNOXC_RS04720 | -
diacylglycerol kinase (n-C18:1) | 1,2-Diacyl-sn-glycerol (dioctadec-11-enoyl, n-C18:1) + ATP => ADP + H+ + 1,2-dioctadec-11-enoyl-sn-glycerol 3-phosphate | cytosol | 2.7.1.107 | SPNOXC_RS04720 | -
Glycerophosphodiester Phosphodiesterase (Glycerophosphocholine) | sn-Glycero-3-phosphocholine + H2O => Choline + Glycerol 3-phosphate + H+ | cytosol | 3.1.4.2, 3.1.4.46 | SPNOXC_RS04850 | -
Glycerophosphodiester phosphodiesterase (Glycerophosphoethanolamine) | sn-Glycero-3-phosphoethanolamine + H2O => Ethanolamine + Glycerol 3-phosphate + H+ | cytosol | 3.1.4.46 | SPNOXC_RS04850 | -
Glycerophosphodiester phosphodiesterase (Glycerophosphoglycerol) | Glycerophosphoglycerol + H2O => Glycerol 3-phosphate + Glycerol + H+ | cytosol | 3.1.4.46 | SPNOXC_RS04850 | -
anteisopentadecanoyl-Diacylglycerol kinase | 1,2-Dianteisopentadecanoyl-sn-glycerol + ATP => ADP + H+ + 1,2-dianteisopentadecanoyl-sn-glycerol 3-phosphate (12-methyl-tetradecanoyl, anteiso-C15) | cytosol | 2.7.1.107 | SPNOXC_RS04720 | -
isohexadecanoyl-Diacylglycerol kinase | 1,2-Diisohexadecanoyl-sn-glycerol + ATP => ADP + H+ + 1,2-diisohexadecanoyl-sn-glycerol 3-phosphate (14-methyl-pentadecanoyl, iso-C16) | cytosol | 2.7.1.107 | SPNOXC_RS04720 | -
isopentadecanoyl-Diacylglycerol kinase | 1,2-Diisopentadecanoyl-sn-glycerol + ATP => ADP + H+ + 1,2-diisopentadecanoyl-sn-glycerol 3-phosphate (13-methyl-tetradecanoyl, iso-C15) | cytosol | 2.7.1.107 | SPNOXC_RS04720 | -
isotetradecanoyl-Diacylglycerol kinase | 1,2-Diisotetradecanoyl-sn-glycerol + ATP => ADP + H+ + 1,2-diisotetradecanoyl-sn-glycerol 3-phosphate (12-methyl-tridecanoyl, iso-C14) | cytosol | 2.7.1.107 | SPNOXC_RS04720 | -

Genes: SPNOXC_RS02205, SPNOXC_RS07710, 869215.3.87.peg, SPNOXC_RS01245, SPNOXC_RS04720, SPNOXC_RS01560, SPNOXC_RS04095, SPNOXC_RS00460, SPNOXC_RS10235, SPNOXC_RS10680, SPNOXC_RS01515, SPNOXC_RS10685, SPNOXC_RS04850, SPNOXC_RS09260, SPNOXC_RS10865